biotin biosynthesis I in Porphyromonas asaccharolytica
Subsystem of 28123.0 (lanl/friendlyNets), a genome-scale metabolic model of Porphyromonas asaccharolytica. It holds 6 reactions and 4 genes.
The model file names no subsystems; reactions are grouped by the subsystem or pathway that their identifiers have in BiGG, VMH, KEGG or MetaCyc, so a group may be only a fragment of its pathway.

1. 3-oxo-glutaryl-[acp] methyl ester synthase
   Malonyl-acp-methyl-ester + Malonyl-acyl-carrierprotein- <=> CO2 + ACP + 3-Ketoglutaryl-ACP-methyl-ester  (cytosol)
   Genes: EFR34528.1

2. 3-oxo-glutaryl-[acp] methyl ester reductase, EC 1.1.1.100
   3-Ketoglutaryl-ACP-methyl-ester + NADPH + H+ <=> 3-Hydroxyglutaryl-ACP-methyl-ester + NADP  (cytosol)
   Genes: EFR34738.1

3. RXN-11477, EC 4.2.1.59
   3-Hydroxyglutaryl-ACP-methyl-ester => Enoylglutaryl-ACP-methyl-esters + H2O  (cytosol)
   Genes: EFR33892.1

4. 3-oxo-pimeloyl-[acp] methyl ester reductase, EC 1.1.1.100
   3-Ketopimeloyl-ACP-methyl-esters + NADPH + H+ <=> NADP + 3-hydroxypimeloyl-ACP-methyl-esters  (cytosol)
   Genes: EFR34738.1

5. RXN-11481, EC 4.2.1.59
   3-hydroxypimeloyl-ACP-methyl-esters => Enoylpimeloyl-ACP-methyl-esters + H2O  (cytosol)
   Genes: EFR33892.1

6. biotin synthase, EC 2.8.1.6
   2 S-Adenosyl-L-methionine + L-Cysteine + Dethiobiotin => BIOT + L-Alanine + 2 L-Methionine + 2 5'-Deoxyadenosine  (cytosol)
   Genes: EFR35360.1